Pathway: 2-Oxocarboxylic acid metabolism - Paraglaciecola mesophila
KEGG pathway pmes01210
Organism: Paraglaciecola mesophila (Prokaryotes > Bacteria > other Gammaproteobacteria > Paraglaciecola)
Derived from the reference map by orthology, which does not show that the pathway is active here.
Class: Pathway map

[Valine/isoleucine biosynthesis, pyruvate => valine / 2-oxobutanoate => isoleucine (module M00019, complete in this genome)]
Step 1: Pyruvate => (S)-2-Acetolactate. (S)-2-Acetolactate + CO2 <=> 2 Pyruvate (R00226, EC 2.2.1.6). Catalysed by acetolactate synthase I/II/III large subunit: FX988_01955, FX988_03060; acetolactate synthase I/III small subunit: FX988_01954.
Step 2: (S)-2-Acetolactate <=> 3-Hydroxy-3-methyl-2-oxobutanoic acid (R05071, EC 1.1.1.86). Catalysed by ketol-acid reductoisomerase: FX988_02687.
Step 3: 3-Hydroxy-3-methyl-2-oxobutanoic acid => (R)-2,3-Dihydroxy-3-methylbutanoate. (R)-2,3-Dihydroxy-3-methylbutanoate + NADP+ <=> 3-Hydroxy-3-methyl-2-oxobutanoic acid + NADPH + H+ (R04440, EC 1.1.1.86). Catalysed by ketol-acid reductoisomerase: FX988_02687.
  Alternative to steps 2-3: (S)-2-Acetolactate => (R)-2,3-Dihydroxy-3-methylbutanoate. (R)-2,3-Dihydroxy-3-methylbutanoate + NADP+ <=> (S)-2-Acetolactate + NADPH + H+ (R04439, EC 1.1.1.86). Catalysed by ketol-acid reductoisomerase: FX988_02687.
Step 4: (R)-2,3-Dihydroxy-3-methylbutanoate => 3-Methyl-2-oxobutanoic acid. (R)-2,3-Dihydroxy-3-methylbutanoate <=> 3-Methyl-2-oxobutanoic acid + H2O (R04441, EC 4.2.1.9). Catalysed by dihydroxy-acid dehydratase: FX988_02692.
Step 5: 3-Methyl-2-oxobutanoic acid <=> L-Valine. L-Valine + 2-Oxoglutarate <=> 3-Methyl-2-oxobutanoic acid + L-Glutamate (R01214, EC 2.6.1.42). Catalysed by branched-chain amino acid aminotransferase: FX988_04034.
Step 6: New starting compound: 2-Oxobutanoate => (S)-2-Aceto-2-hydroxybutanoate. Pyruvate + 2-Oxobutanoate <=> (S)-2-Aceto-2-hydroxybutanoate + CO2 (R08648, EC 2.2.1.6). Catalysed by acetolactate synthase I/II/III large subunit: FX988_01955, FX988_03060; acetolactate synthase I/III small subunit: FX988_01954.
Step 7: (S)-2-Aceto-2-hydroxybutanoate <=> (R)-3-Hydroxy-3-methyl-2-oxopentanoate (R05069, EC 1.1.1.86). Catalysed by ketol-acid reductoisomerase: FX988_02687.
Step 8: (R)-3-Hydroxy-3-methyl-2-oxopentanoate => (R)-2,3-Dihydroxy-3-methylpentanoate. (R)-2,3-Dihydroxy-3-methylpentanoate + NADP+ <=> (R)-3-Hydroxy-3-methyl-2-oxopentanoate + NADPH + H+ (R05068, EC 1.1.1.86). Catalysed by ketol-acid reductoisomerase: FX988_02687.
Step 9: (R)-2,3-Dihydroxy-3-methylpentanoate => (S)-3-Methyl-2-oxopentanoic acid. (R)-2,3-Dihydroxy-3-methylpentanoate <=> (S)-3-Methyl-2-oxopentanoic acid + H2O (R05070, EC 4.2.1.9). Catalysed by dihydroxy-acid dehydratase: FX988_02692.
Step 10: (S)-3-Methyl-2-oxopentanoic acid <=> L-Isoleucine. L-Isoleucine + 2-Oxoglutarate <=> (S)-3-Methyl-2-oxopentanoic acid + L-Glutamate (R02199, EC 2.6.1.42). Catalysed by branched-chain amino acid aminotransferase: FX988_04034.

[Citrate cycle, first carbon oxidation, oxaloacetate => 2-oxoglutarate (module M00010, complete in this genome)]
Step 1: Oxaloacetate + Acetyl-CoA => Citrate. Citrate + CoA <=> Acetyl-CoA + H2O + Oxaloacetate (R00351, EC 2.3.3.1, 2.3.3.5). Catalysed by citrate synthase: FX988_00079; 2-methylcitrate synthase: FX988_01270.
Step 2: Citrate => Isocitrate. Citrate <=> cis-Aconitate + H2O (R01325, EC 4.2.1.3). Catalysed by aconitate hydratase: FX988_01415; aconitate hydratase 2 / 2-methylisocitrate dehydratase: FX988_03502. Then: Isocitrate <=> cis-Aconitate + H2O (R01900, EC 4.2.1.3). Catalysed by aconitate hydratase: FX988_01415; aconitate hydratase 2 / 2-methylisocitrate dehydratase: FX988_03502. Alternatively: Citrate <=> Isocitrate (R01324, EC 4.2.1.3). Catalysed by aconitate hydratase: FX988_01415; aconitate hydratase 2 / 2-methylisocitrate dehydratase: FX988_03502.
Step 3: Isocitrate => 2-Oxoglutarate. Isocitrate + NADP+ <=> Oxalosuccinate + NADPH + H+ (R01899, EC 1.1.1.42). Catalysed by isocitrate dehydrogenase: FX988_00297. Then: Oxalosuccinate <=> 2-Oxoglutarate + CO2 (R00268, EC 1.1.1.42). Catalysed by isocitrate dehydrogenase: FX988_00297. Alternatively: Isocitrate + NADP+ <=> 2-Oxoglutarate + CO2 + NADPH + H+ (R00267, EC 1.1.1.42). Catalysed by isocitrate dehydrogenase: FX988_00297. Alternatively: Isocitrate + NAD+ <=> 2-Oxoglutarate + CO2 + NADH + H+ (R00709, EC 1.1.1.41). Catalysed by isocitrate dehydrogenase (NAD+): FX988_03711.

[Ornithine biosynthesis, glutamate => ornithine (module M00028, complete in this genome)]
Step 1: L-Glutamate => N-Acetyl-L-glutamate. Acetyl-CoA + L-Glutamate <=> CoA + N-Acetyl-L-glutamate (R00259, EC 2.3.1.1). Catalysed by amino-acid N-acetyltransferase: FX988_01750.
Step 2: N-Acetyl-L-glutamate => N-Acetyl-L-glutamate 5-phosphate. ATP + N-Acetyl-L-glutamate <=> ADP + N-Acetyl-L-glutamate 5-phosphate (R02649, EC 2.7.2.8). Catalysed by acetylglutamate kinase: FX988_01746.
Step 3: N-Acetyl-L-glutamate 5-phosphate => N-Acetyl-L-glutamate 5-semialdehyde. N-Acetyl-L-glutamate 5-semialdehyde + Orthophosphate + NADP+ <=> N-Acetyl-L-glutamate 5-phosphate + NADPH + H+ (R03443, EC 1.2.1.38). Catalysed by N-acetyl-gamma-glutamyl-phosphate reductase: FX988_01745.
Step 4: N-Acetyl-L-glutamate 5-semialdehyde => N-Acetylornithine. N-Acetylornithine + 2-Oxoglutarate <=> N-Acetyl-L-glutamate 5-semialdehyde + L-Glutamate (R02283, EC 2.6.1.11). Catalysed by acetylornithine/N-succinyldiaminopimelate aminotransferase: FX988_01933, FX988_02779.
Step 5: N-Acetylornithine => L-Ornithine. N-Acetylornithine + H2O <=> Acetate + L-Ornithine (R00669, EC 3.5.1.16). Catalysed by acetylornithine deacetylase: FX988_01744.

[Leucine biosynthesis, 2-oxoisovalerate => 2-oxoisocaproate (module M00432, complete in this genome)]
Step 1: 3-Methyl-2-oxobutanoic acid + Acetyl-CoA => alpha-Isopropylmalate. alpha-Isopropylmalate + CoA <=> Acetyl-CoA + 3-Methyl-2-oxobutanoic acid + H2O (R01213, EC 2.3.3.13). Catalysed by 2-isopropylmalate synthase: FX988_03663, FX988_04089.
Step 2: alpha-Isopropylmalate => (2R,3S)-3-Isopropylmalate. alpha-Isopropylmalate <=> 2-Isopropylmaleate + H2O (R03968, EC 4.2.1.33). Catalysed by 3-isopropylmalate/(R)-2-methylmalate dehydratase large subunit: FX988_03661, FX988_04136; 3-isopropylmalate/(R)-2-methylmalate dehydratase small subunit: FX988_03660, FX988_04137. Then: (2R,3S)-3-Isopropylmalate <=> 2-Isopropylmaleate + H2O (R04001, EC 4.2.1.33). Catalysed by 3-isopropylmalate/(R)-2-methylmalate dehydratase large subunit: FX988_03661, FX988_04136; 3-isopropylmalate/(R)-2-methylmalate dehydratase small subunit: FX988_03660, FX988_04137.
Step 3: (2R,3S)-3-Isopropylmalate => 4-Methyl-2-oxopentanoate. (2R,3S)-3-Isopropylmalate + NAD+ <=> (2S)-2-Isopropyl-3-oxosuccinate + NADH + H+ (R04426, EC 1.1.1.85). Catalysed by 3-isopropylmalate dehydrogenase: FX988_03662. Then: 4-Methyl-2-oxopentanoate + CO2 <=> (2S)-2-Isopropyl-3-oxosuccinate (R01652). Non-enzymatic.

[Isoleucine biosynthesis, pyruvate => 2-oxobutanoate (module M00535, partly present)]
Step 1: Pyruvate => (R)-2-Methylmalate. Reaction R07399. No gene is listed for this step.
Step 2: (R)-2-Methylmalate => 2-Methylmaleate. (R)-2-Methylmalate <=> 2-Methylmaleate + H2O (R03896, EC 4.2.1.35). Catalysed by 3-isopropylmalate/(R)-2-methylmalate dehydratase large subunit: FX988_03661, FX988_04136; 3-isopropylmalate/(R)-2-methylmalate dehydratase small subunit: FX988_03660, FX988_04137.
Step 3: 2-Methylmaleate => D-erythro-3-Methylmalate. 2-Methylmaleate + H2O <=> D-erythro-3-Methylmalate (R03898, EC 4.2.1.35). Catalysed by 3-isopropylmalate/(R)-2-methylmalate dehydratase large subunit: FX988_03661, FX988_04136; 3-isopropylmalate/(R)-2-methylmalate dehydratase small subunit: FX988_03660, FX988_04137.
Step 4: D-erythro-3-Methylmalate => 2-Oxobutanoate. 2-Oxobutanoate + CO2 + NADH + H+ <=> D-erythro-3-Methylmalate + NAD+ (R00994, EC 1.1.1.85). Catalysed by 3-isopropylmalate dehydrogenase: FX988_03662.

[Further reactions]
  L-Aspartate => 4-Phospho-L-aspartate. ATP + L-Aspartate <=> ADP + 4-Phospho-L-aspartate (R00480, EC 2.7.2.4). Catalysed by aspartate kinase: FX988_03505.
  4-Phospho-L-aspartate => L-Aspartate 4-semialdehyde. L-Aspartate 4-semialdehyde + Orthophosphate + NADP+ <=> 4-Phospho-L-aspartate + NADPH + H+ (R02291, EC 1.2.1.11). Catalysed by aspartate-semialdehyde dehydrogenase: FX988_03566.
  2-Oxoglutarate <=> L-Glutamate. L-Alanine + 2-Oxoglutarate <=> Pyruvate + L-Glutamate (R00258, EC 2.6.1.2). Catalysed by alanine-synthesizing transaminase: FX988_00534.
  Links 2-Oxoglutarate + L-Phenylalanine and L-Glutamate + Phenylpyruvate. L-Phenylalanine + 2-Oxoglutarate <=> Phenylpyruvate + L-Glutamate (R00694, EC 2.6.1.1). Catalysed by aspartate aminotransferase: FX988_02346.
  Links 2-Oxoglutarate + L-Tyrosine and L-Glutamate + 3-(4-Hydroxyphenyl)pyruvate. L-Tyrosine + 2-Oxoglutarate <=> 3-(4-Hydroxyphenyl)pyruvate + L-Glutamate (R00734, EC 2.6.1.1). Catalysed by aspartate aminotransferase: FX988_02346.
  2-Oxoglutarate => Succinyl-CoA. 2-Oxoglutarate + CoA + NAD+ <=> Succinyl-CoA + CO2 + NADH + H+ (R08549, EC 1.2.1.105). Catalysed by 2-oxoglutarate dehydrogenase E1 component: FX988_00084; dihydrolipoyl dehydrogenase: FX988_03577; 2-oxoglutarate dehydrogenase E2 component (dihydrolipoamide succinyltransferase): FX988_00085.
  2-Oxoadipate => Glutaryl-CoA. 2-Oxoadipate + CoA + NAD+ <=> Glutaryl-CoA + CO2 + NADH + H+ (R01933, EC 1.2.1.-). Catalysed by dihydrolipoyl dehydrogenase: FX988_03577; 2-oxoglutarate dehydrogenase E2 component (dihydrolipoamide succinyltransferase): FX988_00085.
  Pyruvate => Acetyl-CoA. Pyruvate + CoA + NAD+ <=> Acetyl-CoA + CO2 + NADH + H+ (R00209, EC 1.2.1.104). Catalysed by pyruvate dehydrogenase E1 component: FX988_03579; dihydrolipoyl dehydrogenase: FX988_03577; pyruvate dehydrogenase E2 component (dihydrolipoyllysine-residue acetyltransferase): FX988_03578.
  3-Methyl-2-oxobutanoic acid => 2-Methylpropanoyl-CoA. 3-Methyl-2-oxobutanoic acid + CoA + NAD+ <=> 2-Methylpropanoyl-CoA + CO2 + NADH + H+ (R01210, EC 1.2.1.25). Catalysed by 2-oxoisovalerate dehydrogenase E1 component subunit alpha: FX988_00532; 2-oxoisovalerate dehydrogenase E1 component subunit beta: FX988_00531; dihydrolipoyl dehydrogenase: FX988_03577; 2-oxoisovalerate dehydrogenase E2 component (dihydrolipoyl transacylase): FX988_00530.
  2-Oxobutanoate <=> (S)-2-Aminobutanoate. (S)-2-Aminobutanoate + 2-Oxoglutarate <=> 2-Oxobutanoate + L-Glutamate (R10991, EC 2.6.1.42). Catalysed by branched-chain amino acid aminotransferase: FX988_04034.
  (S)-3-Methyl-2-oxopentanoic acid => (S)-2-Methylbutanoyl-CoA. (S)-3-Methyl-2-oxopentanoic acid + CoA + NAD+ <=> (S)-2-Methylbutanoyl-CoA + CO2 + NADH + H+ (R03171, EC 1.2.1.25). Catalysed by 2-oxoisovalerate dehydrogenase E1 component subunit alpha: FX988_00532; 2-oxoisovalerate dehydrogenase E1 component subunit beta: FX988_00531; dihydrolipoyl dehydrogenase: FX988_03577; 2-oxoisovalerate dehydrogenase E2 component (dihydrolipoyl transacylase): FX988_00530.
  Oxaloacetate <=> L-Aspartate. L-Aspartate + 2-Oxoglutarate <=> Oxaloacetate + L-Glutamate (R00355, EC 2.6.1.1). Catalysed by aspartate aminotransferase: FX988_02346.
  alpha-Isopropylmalate => (2R,3S)-3-Isopropylmalate. (2R,3S)-3-Isopropylmalate <=> alpha-Isopropylmalate (R10170, EC 4.2.1.33). Catalysed by 3-isopropylmalate/(R)-2-methylmalate dehydratase large subunit: FX988_03661, FX988_04136; 3-isopropylmalate/(R)-2-methylmalate dehydratase small subunit: FX988_03660, FX988_04137.
  (2R,3S)-3-Isopropylmalate => 4-Methyl-2-oxopentanoate. (2R,3S)-3-Isopropylmalate + NAD+ <=> 4-Methyl-2-oxopentanoate + CO2 + NADH + H+ (R10052, EC 1.1.1.85). Catalysed by 3-isopropylmalate dehydrogenase: FX988_03662.
  4-Methyl-2-oxopentanoate <=> L-Leucine. L-Leucine + 2-Oxoglutarate <=> 4-Methyl-2-oxopentanoate + L-Glutamate (R01090, EC 2.6.1.42). Catalysed by branched-chain amino acid aminotransferase: FX988_04034.
  4-Methyl-2-oxopentanoate => 3-Methylbutanoyl-CoA. 4-Methyl-2-oxopentanoate + CoA + NAD+ <=> 3-Methylbutanoyl-CoA + CO2 + NADH + H+ (R01651, EC 1.2.1.25). Catalysed by 2-oxoisovalerate dehydrogenase E1 component subunit alpha: FX988_00532; 2-oxoisovalerate dehydrogenase E1 component subunit beta: FX988_00531; dihydrolipoyl dehydrogenase: FX988_03577; 2-oxoisovalerate dehydrogenase E2 component (dihydrolipoyl transacylase): FX988_00530.
  L-Alanine <=> Pyruvate. L-Alanine + Glyoxylate <=> Pyruvate + Glycine (R00369, EC 2.6.1.44). Catalysed by alanine-glyoxylate transaminase / serine-glyoxylate transaminase / serine-pyruvate transaminase: FX988_00525, FX988_02496.
  2-(2'-Methylthio)ethylmalic acid <=> 3-(2'-Methylthio)ethylmalic acid (R08620, EC 4.2.1.170). Catalysed by 3-isopropylmalate/(R)-2-methylmalate dehydratase large subunit: FX988_03661, FX988_04136.
  Links 2-Oxo-5-methylthiopentanoic acid and Homomethionine. 2-Oxo-5-methylthiopentanoic acid + L-Amino acid <=> Homomethionine + 2-Oxo acid (R08622, EC 2.6.1.-). Catalysed by branched-chain amino acid aminotransferase: FX988_04034.
  2-(3'-Methylthio)propylmalic acid <=> 3-(3'-Methylthio)propylmalic acid (R08624, EC 4.2.1.170). Catalysed by 3-isopropylmalate/(R)-2-methylmalate dehydratase large subunit: FX988_03661, FX988_04136.
  Links 2-Oxo-6-methylthiohexanoic acid and Dihomomethionine. 2-Oxo-6-methylthiohexanoic acid + L-Amino acid <=> Dihomomethionine + 2-Oxo acid (R08626, EC 2.6.1.-). Catalysed by branched-chain amino acid aminotransferase: FX988_04034.
  2-(4'-Methylthio)butylmalic acid <=> 3-(4'-Methylthio)butylmalic acid (R08628, EC 4.2.1.170). Catalysed by 3-isopropylmalate/(R)-2-methylmalate dehydratase large subunit: FX988_03661, FX988_04136.
  2-(5'-Methylthio)pentylmalic acid <=> 3-(5'-Methylthio)pentylmalic acid (R08634, EC 4.2.1.170). Catalysed by 3-isopropylmalate/(R)-2-methylmalate dehydratase large subunit: FX988_03661, FX988_04136.
  2-(6'-Methylthio)hexylmalic acid <=> 3-(6'-Methylthio)hexylmalic acid (R08641, EC 4.2.1.170). Catalysed by 3-isopropylmalate/(R)-2-methylmalate dehydratase large subunit: FX988_03661, FX988_04136.
  2-(7'-Methylthio)heptylmalic acid <=> 3-(7'-Methylthio)heptylmalic acid (R08645, EC 4.2.1.170). Catalysed by 3-isopropylmalate/(R)-2-methylmalate dehydratase large subunit: FX988_03661, FX988_04136.

[Modules complete in this genome]
  Valine/isoleucine biosynthesis, pyruvate => valine / 2-oxobutanoate => isoleucine (M00019)
  Ornithine biosynthesis, glutamate => ornithine (M00028)
  Citrate cycle, first carbon oxidation, oxaloacetate => 2-oxoglutarate (M00010)
  Citrate cycle, second carbon oxidation, 2-oxoglutarate => oxaloacetate (M00011)
  Leucine biosynthesis, 2-oxoisovalerate => 2-oxoisocaproate (M00432)
  Pyruvate oxidation, pyruvate => acetyl-CoA (M00307)
